Bl_obeum_A2162 (cumbof/muODE): ARGDEGRAD-PWY2
Organism: an organism or community that the file does not name
5 reactions and 3 genes.

- CO2 + ATP + NH3 <=> 2 H+ + ADP + Carbamoylphosphate in the cytosol. ATP:carbamate phosphotransferase (EC 2.7.2.2), encoded by NZ_DS483515_1_17.
- ATP + Carbamate <=> ADP + Carbamoylphosphate in the cytosol. ATP:carbamate phosphotransferase (EC 2.7.2.2), encoded by NZ_DS483515_1_17.
- Carbamoylphosphate + Ornithine => H+ + Phosphate + Citrulline in the cytosol. Carbamoyl-phosphate:L-ornithine carbamoyltransferase (EC 2.1.3.3), encoded by NZ_DS483515_1_18.
- H2O + L-Arginine => NH3 + Citrulline in the cytosol. L-Arginine iminohydrolase (EC 3.5.3.6), encoded by NZ_DS483516_1_199.
- 2 H+ + Carbamate <=> CO2 + NH3 in the cytosol. carbamate hydro-lyase (EC 3.5.1.110, 4.2.1.104), no gene assigned.